fwgem Ectocarpus sp6 SP: L-serine biosynthesis I
Organism: Ectocarpus
3 reactions and 4 genes.

1. 3-Phospho-D-glycerate:NAD+ 2-oxidoreductase
   3-phospho-D-glycerate + NAD+ <-> H+ + 3-phosphooxypyruvate + NADH  (cytosol)
   Genes: (Ecto_sp6_S_contig32_9799_1) or (Ecto_sp6_S_contig151_4214_1) or (Ecto_sp6_S_contig1_76_1)

2. 3-Phosphoserine:2-oxoglutarate aminotransferase
   O-phospho-L-serine + 2-oxoglutarate <-> L-glutamate + 3-phosphooxypyruvate  (cytosol)
   Genes: (Ecto_sp6_S_contig1_76_1) or (Ecto_sp6_S_contig92_18419_1)

3. L-O-Phosphoserine phosphohydrolase
   O-phospho-L-serine + H2O -> L-serine + phosphate  (cytosol)
   Genes: Ecto_sp6_S_contig92_18419_1

Genes: Ecto_sp6_S_contig32_9799_1, Ecto_sp6_S_contig151_4214_1, Ecto_sp6_S_contig1_76_1, Ecto_sp6_S_contig92_18419_1